One subsystem of Path2Models BMID000000142408, a genome-scale metabolic model of Staphylococcus aureus (strain JKD6159): 35 reactions and 47 genes.
The model assigns no subsystems; reactions are grouped by the KEGG pathway of their KEGG reaction, so a group may be only a fragment of its pathway. Arrows are two-way because the pipeline did not curate directions.

reaction | equation | compartment | EC | gene rule | PMID
Acetyl-CoA:acetyl-CoA C-acetyltransferase | CoA + acetoacetyl-CoA(4-) <-> 2 acetyl-CoA(4-) | intracellular | 2.3.1.16, 2.3.1.9 | SAA6159_00328 or SAA6159_00529 | -
acetyl-CoA:enzyme N6-(dihydrolipoyl)lysine S-acetyltransferase | dihydrolipoylprotein + acetyl-CoA(4-) <-> CoA + [Dihydrolipoyllysine-residue acetyltransferase] S-acetyldihydrolipoyllysine | intracellular | 2.3.1.12 | SAA6159_00951 or SAA6159_00949 or SAA6159_00950 or SAA6159_00952 or SAA6159_01454 | -
R03270 | H(+) + [Dihydrolipoyllysine-residue acetyltransferase] S-acetyldihydrolipoyllysine + Thiamine diphosphate <-> 2-Hydroxyethyl-ThPP + Enzyme N6-(lipoyl)lysine | intracellular | 1.2.4.1 | SAA6159_00949 or SAA6159_00950 or SAA6159_00951 or SAA6159_00952 or SAA6159_01454 | -
pyruvate:thiamin diphosphate acetaldehydetransferase (decarboxylating) | H(+) + H(+) + pyruvate + Thiamine diphosphate <-> CO(2) + 2-Hydroxyethyl-ThPP | intracellular | 1.2.4.1, 2.2.1.6, 4.1.1.1 | SAA6159_00949 or SAA6159_00950 or SAA6159_01967 or SAA6159_01968 or SAA6159_02119 or SAA6159_00951 or SAA6159_00952 or SAA6159_01454 | -
ATP:oxaloacetate carboxy-lyase (transphosphorylating;phosphoenolpyruvate-forming) | CO(2) + ADP + phosphoenolpyruvate <-> ATP + oxaloacetate | intracellular | 4.1.1.49 | SAA6159_01709 | -
Pyruvate:carbon-dioxide ligase (ADP-forming) | pyruvate + ATP + bicarbonate <-> H(+) + oxaloacetate + ADP + phosphate | intracellular | 6.4.1.1 | SAA6159_00969 | -
(S)-Malate:(acceptor) oxidoreductase | H(+) + FAD + (S)-malate <-> H(+) + FADH2 + oxaloacetate | intracellular | 1.1.5.4, 1.1.99.16 | SAA6159_02269 or SAA6159_02503 | -
(S)-Lactate:oxaloacetate oxidoreductase | pyruvate + (S)-malate <-> (S)-lactate + oxaloacetate | intracellular | 1.1.99.7 | SAA6159_00218 or SAA6159_02498 | -
(S)-Lactate:NAD+ oxidoreductase | H(+) + NADH(2-) + pyruvate <-> (S)-lactate + NAD(+) | intracellular | 1.1.1.27 | SAA6159_00218 or SAA6159_02498 | -
(S)-Lactate:ferricytochrome-c 2-oxidoreductase | 2 H(+) + pyruvate + 2 ferrocytochrome c <-> (S)-lactate + 2 ferricytochrome c | intracellular | 1.1.2.3 | SAA6159_00218 or SAA6159_02498 | -
enzyme N6-(dihydrolipoyl)lysine:NAD+ oxidoreductase | H(+) + NADH(2-) + Enzyme N6-(lipoyl)lysine <-> dihydrolipoylprotein + NAD(+) | intracellular | 1.8.1.4 | SAA6159_00952 or SAA6159_01454 or SAA6159_01144 or SAA6159_01145 or SAA6159_01279 or SAA6159_01280 or SAA6159_01451 or SAA6159_01452 or SAA6159_01453 or SAA6159_00949 or SAA6159_00950 or SAA6159_00951 | -
acetaldehyde:NAD+ oxidoreductase (CoA-acetylating) | H(+) + NADH(2-) + acetyl-CoA(4-) <-> CoA + acetaldehyde + NAD(+) | intracellular | 1.2.1.10 | SAA6159_00132 | -
(R)-Lactate:NAD+ oxidoreductase | H(+) + NADH(2-) + pyruvate <-> (R)-lactate + NAD(+) | intracellular | 1.1.1.28 | SAA6159_02420 or SAA6159_02455 | -
(S)-malate:NAD+ oxidoreductase (decarboxylating) | NAD(+) + (S)-malate <-> NADH(2-) + CO(2) + pyruvate | intracellular | 1.1.1.38, 1.1.1.39, 1.1.1.40, 4.1.1.3 | SAA6159_01625 | -
Pyruvate:oxygen 2-oxidoreductase (phosphorylating) | H(+) + pyruvate + dioxygen + phosphate <-> CO(2) + hydrogen peroxide + acetyl phosphate(2-) | intracellular | 1.2.3.3 | SAA6159_02435 | -
acetyl-CoA:phosphate acetyltransferase | CoA + acetyl phosphate(2-) <-> acetyl-CoA(4-) + phosphate | intracellular | 2.3.1.8 | SAA6159_00541 | -
acetyl-CoA:3-methyl-2-oxobutanoate C-acetyltransferase (thioester-hydrolysing, carboxymethyl-forming) | H2O + acetyl-CoA(4-) + 3-methyl-2-oxobutanoate <-> H(+) + CoA + (2S)-2-isopropylmalate(2-) | intracellular | 2.3.3.13, 4.1.3.12 | SAA6159_01970 | -
Acetyl-CoA:formate C-acetyltransferase | CoA + pyruvate <-> acetyl-CoA(4-) + formate | intracellular | 1.97.1.4, 2.3.1.54 | SAA6159_00200 or SAA6159_00949 or SAA6159_00950 or SAA6159_00951 or SAA6159_00952 or SAA6159_01454 | -
acetyl adenylate:CoA acetyltransferase | H(+) + AMP + acetyl-CoA(4-) <-> CoA + acetyl AMP | intracellular | 6.2.1.1 | SAA6159_01656 or SAA6159_02505 | -
ATP:acetate adenylyltransferase | H(+) + acetate + ATP <-> diphosphate(3-) + acetyl AMP | intracellular | 6.2.1.1 | SAA6159_01656 or SAA6159_02505 | -
diphosphate:acetate phosphotransferase | acetyl phosphate(2-) + phosphate <-> diphosphate(3-) + acetate | intracellular | 2.7.2.12 | SAA6159_01635 | -
ATP:acetate phosphotransferase | acetyl phosphate(2-) + ADP <-> acetate + ATP | intracellular | 2.7.2.1, 2.7.2.15 | SAA6159_01635 | -
Acetyl phosphate phosphohydrolase | H2O + acetyl phosphate(2-) <-> H(+) + acetate + phosphate | intracellular | 3.6.1.7 | SAA6159_01271 | -
Acetate:CoA ligase (ADP-forming) | CoA + acetate + ATP <-> acetyl-CoA(4-) + ADP + phosphate | intracellular | 6.2.1.13 | SAA6159_01656 or SAA6159_02505 | -
Acetyl-CoA:carbon-dioxide ligase (ADP-forming) | H(+) + malonyl-CoA(5-) + ADP + phosphate <-> acetyl-CoA(4-) + ATP + bicarbonate | intracellular | 6.4.1.2 | SAA6159_01462 or SAA6159_01463 or SAA6159_01539 or SAA6159_01540 or SAA6159_01623 or SAA6159_01624 | -
pyruvate:ferredoxin 2-oxidoreductase (CoA-acetylating) | H(+) + CO(2) + reduced ferredoxin + acetyl-CoA(4-) <-> CoA + oxidized ferredoxin + pyruvate | intracellular | 1.2.7.-, 1.2.7.1 | SAA6159_00200 or SAA6159_00949 or SAA6159_00950 or SAA6159_00951 or SAA6159_00952 or SAA6159_01454 | -
ATP:pyruvate 2-O-phosphotransferase | pyruvate + ATP <-> H(+) + ADP + phosphoenolpyruvate | intracellular | 2.7.1.40 | SAA6159_01621 or SAA6159_01333 | -
NTP:pyruvate O2-phosphotransferase | pyruvate + ribonucleoside triphosphate <-> ribonucleoside diphosphate + phosphoenolpyruvate | intracellular | 2.7.1.40 | SAA6159_01621 | -
phosphate:oxaloacetate carboxy-lyase (adding phosphate;phosphoenolpyruvate-forming) | H(+) + oxaloacetate + phosphate <-> CO(2) + H2O + phosphoenolpyruvate | intracellular | 4.1.1.31 | SAA6159_01709 | -
GTP:oxaloacetate carboxy-lyase (adding GTP;phosphoenolpyruvate-forming) | H(+) + oxaloacetate + GTP <-> CO(2) + GDP(2-) + phosphoenolpyruvate | intracellular | 4.1.1.32 | SAA6159_01709 | -
ITP:oxaloacetate carboxy-lyase (adding ITP; phosphoenolpyruvate-forming) | H(+) + CO(2) + phosphoenolpyruvate + IDP <-> ITP(3-) + oxaloacetate | intracellular | 4.1.1.32, 4.1.1.49 | SAA6159_01709 | -
oxaloacetate carboxy-lyase (pyruvate-forming) | H(+) + oxaloacetate <-> CO(2) + pyruvate | intracellular | 1.1.1.38, 1.1.1.40, 4.1.1.-, 4.1.1.3 | SAA6159_00969 | -
ATP:pyruvate,water phosphotransferase | H2O + pyruvate + ATP <-> 2 H(+) + AMP + phosphoenolpyruvate + phosphate | intracellular | 2.7.9.2 | SAA6159_01621 | -
Succinate:ubiquinone oxidoreductase | succinate(2-) + Ubiquinone <-> Ubiquinol + fumarate(2-) | intracellular | 1.3.5.1 | SAA6159_01001 or SAA6159_01002 or SAA6159_01003 | -
(S)-malate hydro-lyase (fumarate-forming) | H2O + fumarate(2-) <-> (S)-malate | intracellular | 4.2.1.2 | SAA6159_01779 | -

Genes: SAA6159_00949, SAA6159_00950, SAA6159_01967, SAA6159_01968, SAA6159_02119, SAA6159_00951, SAA6159_00952, SAA6159_01454, SAA6159_00218, SAA6159_02498, SAA6159_01621, SAA6159_01333, SAA6159_01144, SAA6159_01145, SAA6159_01279, SAA6159_01280, SAA6159_01451, SAA6159_01452, SAA6159_01453, SAA6159_01709, SAA6159_01779, SAA6159_00969, SAA6159_00328, SAA6159_00529, SAA6159_01970, SAA6159_00132, SAA6159_00541, SAA6159_01635, SAA6159_02420, SAA6159_02455, SAA6159_01625, SAA6159_00200, SAA6159_02269, SAA6159_02503, SAA6159_02435, SAA6159_01656, SAA6159_02505, SAA6159_01462, SAA6159_01463, SAA6159_01539, SAA6159_01540, SAA6159_01623, SAA6159_01624, SAA6159_01271, SAA6159_01001, SAA6159_01002, SAA6159_01003

Subsystem: Pyruvate metabolism